phosphatidylcholinebiosynthesisII in an organism or community that the file does not name
Subsystem of PlantCoreMetabolism v1.3.0 (cropsinsilico/ODE_FBA_Photosynthesis2021), a genome-scale metabolic model of an organism or community that the file does not name. It holds 3 reactions and 3 genes.

- 0.88 CPD-406 + S-ADENOSYLMETHIONINE + 0.12 CPD-406 → 0.88 CPD-5441 + 0.12 CPD-5441 + ADENOSYL-HOMO-CYS in the cytoplasm. RXN-5642:NIL (EC 2.1.1.103), encoded by Glyma.07G102700 or Glyma.05G246500.
- 0.12 CPD-5441 + 0.88 CPD-5441 + S-ADENOSYLMETHIONINE → 0.94 PHOSPHORYL-CHOLINE + 0.06 PHOSPHORYL-CHOLINE + ADENOSYL-HOMO-CYS + 0.06 H+ in the cytoplasm. RXN-5643:NIL (EC 2.1.1.103), encoded by Glyma.07G102700 or Glyma.08G048600 or Glyma.05G246500.
- 1,2-Diacyl-sn-glycerol [endoplasmic reticulum] + CDP-CHOLINE [mitochondrion] → PHOSPHATIDYL-CHOLINE [endoplasmic reticulum] + CMP [mitochondrion] + H+ [mitochondrion]. RXN-5781:Diacylglycerol cholinephosphotransferase (EC 2.7.8.2), no gene assigned.

Genes: Glyma.07G102700, Glyma.05G246500, Glyma.08G048600